AGORA2 Helicobacter pylori Hp P 4: Pentose and glucuronate interconversions
Organism: Helicobacter pylori Hp P 4
6 reactions and 7 genes.
Reactions are grouped by the subsystem they have in other AGORA2 strains.

- L-arabinose ⇌ L-Ribulose in the cytoplasm. L-arabinose isomerase (EC 5.3.1.4), encoded by AYS44_RS01145.
- 2-Dehydro-3-deoxy-D-gluconate + ATP → 2-Dehydro-3-deoxy-D-gluconate 6-phosphate + ADP + H+ in the cytoplasm. 2-dehydro-3-deoxygluconokinase (EC 2.7.1.178, 2.7.1.45), encoded by AYS44_RS05825.
- D-ribose ⇌ D-ribulose in the cytoplasm. D ribose aldose ketose isomerase, encoded by AYS44_RS07355.
- gamma-D-Galactonolactone + H2O ⇌ D-Galactonate + H+ in the cytoplasm. D-Galactono-1,4-lactone hydroxyacylhydrolase, encoded by WP_000174027.1.
- L-Ribulose 5-phosphate ⇌ L-Xylulose 5-phosphate in the cytoplasm. L-ribulose-5-phosphate 3-epimerase, encoded by 992075.3.130_38.peg.
- aldehydo-D-xylose ⇌ D-xylulose in the cytoplasm. xylose isomerase (EC 5.3.1.5), encoded by WP_000957647.1 or AYS44_RS06760.

Genes: AYS44_RS01145, AYS44_RS05825, AYS44_RS07355, WP_000174027.1, 992075.3.130_38.peg, WP_000957647.1, AYS44_RS06760